# 2-Oxocarboxylic acid metabolism - Paraglaciecola sp. T6c
KEGG pathway pat01210
Organism: Paraglaciecola sp. T6c (Prokaryotes > Bacteria > other Gammaproteobacteria > Paraglaciecola)
Derived from the reference map by orthology, which does not show that the pathway is active here.
Class: Pathway map

[Valine/isoleucine biosynthesis, pyruvate => valine / 2-oxobutanoate => isoleucine (module M00019, complete in this genome)]
(1) Pyruvate => (S)-2-Acetolactate. (S)-2-Acetolactate + CO2 <=> 2 Pyruvate (R00226, EC 2.2.1.6). Catalysed by acetolactate synthase I/II/III large subunit: Patl_0624, Patl_3850; acetolactate synthase I/III small subunit: Patl_0625.
(2) (S)-2-Acetolactate <=> 3-Hydroxy-3-methyl-2-oxobutanoic acid (R05071, EC 1.1.1.86). Catalysed by ketol-acid reductoisomerase: Patl_4255.
(3) 3-Hydroxy-3-methyl-2-oxobutanoic acid => (R)-2,3-Dihydroxy-3-methylbutanoate. (R)-2,3-Dihydroxy-3-methylbutanoate + NADP+ <=> 3-Hydroxy-3-methyl-2-oxobutanoic acid + NADPH + H+ (R04440, EC 1.1.1.86). Catalysed by ketol-acid reductoisomerase: Patl_4255.
* Alternative to steps 2-3: (S)-2-Acetolactate => (R)-2,3-Dihydroxy-3-methylbutanoate. (R)-2,3-Dihydroxy-3-methylbutanoate + NADP+ <=> (S)-2-Acetolactate + NADPH + H+ (R04439, EC 1.1.1.86). Catalysed by ketol-acid reductoisomerase: Patl_4255.
(4) (R)-2,3-Dihydroxy-3-methylbutanoate => 3-Methyl-2-oxobutanoic acid. (R)-2,3-Dihydroxy-3-methylbutanoate <=> 3-Methyl-2-oxobutanoic acid + H2O (R04441, EC 4.2.1.9). Catalysed by dihydroxy-acid dehydratase: Patl_4250.
(5) 3-Methyl-2-oxobutanoic acid <=> L-Valine. L-Valine + 2-Oxoglutarate <=> 3-Methyl-2-oxobutanoic acid + L-Glutamate (R01214, EC 2.6.1.42). Catalysed by branched-chain amino acid aminotransferase: Patl_2886.
(6) New starting compound: 2-Oxobutanoate => (S)-2-Aceto-2-hydroxybutanoate. Pyruvate + 2-Oxobutanoate <=> (S)-2-Aceto-2-hydroxybutanoate + CO2 (R08648, EC 2.2.1.6). Catalysed by acetolactate synthase I/II/III large subunit: Patl_0624, Patl_3850; acetolactate synthase I/III small subunit: Patl_0625.
(7) (S)-2-Aceto-2-hydroxybutanoate <=> (R)-3-Hydroxy-3-methyl-2-oxopentanoate (R05069, EC 1.1.1.86). Catalysed by ketol-acid reductoisomerase: Patl_4255.
(8) (R)-3-Hydroxy-3-methyl-2-oxopentanoate => (R)-2,3-Dihydroxy-3-methylpentanoate. (R)-2,3-Dihydroxy-3-methylpentanoate + NADP+ <=> (R)-3-Hydroxy-3-methyl-2-oxopentanoate + NADPH + H+ (R05068, EC 1.1.1.86). Catalysed by ketol-acid reductoisomerase: Patl_4255.
(9) (R)-2,3-Dihydroxy-3-methylpentanoate => (S)-3-Methyl-2-oxopentanoic acid. (R)-2,3-Dihydroxy-3-methylpentanoate <=> (S)-3-Methyl-2-oxopentanoic acid + H2O (R05070, EC 4.2.1.9). Catalysed by dihydroxy-acid dehydratase: Patl_4250.
(10) (S)-3-Methyl-2-oxopentanoic acid <=> L-Isoleucine. L-Isoleucine + 2-Oxoglutarate <=> (S)-3-Methyl-2-oxopentanoic acid + L-Glutamate (R02199, EC 2.6.1.42). Catalysed by branched-chain amino acid aminotransferase: Patl_2886.

[Citrate cycle, first carbon oxidation, oxaloacetate => 2-oxoglutarate (module M00010, complete in this genome)]
(1) Oxaloacetate + Acetyl-CoA => Citrate. Citrate + CoA <=> Acetyl-CoA + H2O + Oxaloacetate (R00351, EC 2.3.3.1, 2.3.3.5). Catalysed by citrate synthase: Patl_1794; 2-methylcitrate synthase: Patl_1420.
(2) Citrate => Isocitrate. Citrate <=> cis-Aconitate + H2O (R01325, EC 4.2.1.3). Catalysed by aconitate hydratase 2 / 2-methylisocitrate dehydratase: Patl_3428; aconitate hydratase A / 2-methylisocitrate dehydratase: Patl_1284. Then: Isocitrate <=> cis-Aconitate + H2O (R01900, EC 4.2.1.3). Catalysed by aconitate hydratase 2 / 2-methylisocitrate dehydratase: Patl_3428; aconitate hydratase A / 2-methylisocitrate dehydratase: Patl_1284. Alternatively: Citrate <=> Isocitrate (R01324, EC 4.2.1.3). Catalysed by aconitate hydratase 2 / 2-methylisocitrate dehydratase: Patl_3428; aconitate hydratase A / 2-methylisocitrate dehydratase: Patl_1284.
(3) Isocitrate => 2-Oxoglutarate. Isocitrate + NADP+ <=> Oxalosuccinate + NADPH + H+ (R01899, EC 1.1.1.42). Catalysed by isocitrate dehydrogenase: Patl_2377. Then: Oxalosuccinate <=> 2-Oxoglutarate + CO2 (R00268, EC 1.1.1.42). Catalysed by isocitrate dehydrogenase: Patl_2377. Alternatively: Isocitrate + NADP+ <=> 2-Oxoglutarate + CO2 + NADPH + H+ (R00267, EC 1.1.1.42). Catalysed by isocitrate dehydrogenase: Patl_2377. Alternatively: Isocitrate + NAD+ <=> 2-Oxoglutarate + CO2 + NADH + H+ (R00709, EC 1.1.1.41). Catalysed by isocitrate dehydrogenase (NAD+): Patl_3197.

[Ornithine biosynthesis, glutamate => ornithine (module M00028, complete in this genome)]
(1) L-Glutamate => N-Acetyl-L-glutamate. Acetyl-CoA + L-Glutamate <=> CoA + N-Acetyl-L-glutamate (R00259, EC 2.3.1.1). Catalysed by amino-acid N-acetyltransferase: Patl_0977.
(2) N-Acetyl-L-glutamate => N-Acetyl-L-glutamate 5-phosphate. ATP + N-Acetyl-L-glutamate <=> ADP + N-Acetyl-L-glutamate 5-phosphate (R02649, EC 2.7.2.8). Catalysed by acetylglutamate kinase: Patl_0981.
(3) N-Acetyl-L-glutamate 5-phosphate => N-Acetyl-L-glutamate 5-semialdehyde. N-Acetyl-L-glutamate 5-semialdehyde + Orthophosphate + NADP+ <=> N-Acetyl-L-glutamate 5-phosphate + NADPH + H+ (R03443, EC 1.2.1.38). Catalysed by N-acetyl-gamma-glutamyl-phosphate reductase: Patl_0982.
(4) N-Acetyl-L-glutamate 5-semialdehyde => N-Acetylornithine. N-Acetylornithine + 2-Oxoglutarate <=> N-Acetyl-L-glutamate 5-semialdehyde + L-Glutamate (R02283, EC 2.6.1.11). Catalysed by acetylornithine/N-succinyldiaminopimelate aminotransferase: Patl_0163, Patl_0651.
(5) N-Acetylornithine => L-Ornithine. N-Acetylornithine + H2O <=> Acetate + L-Ornithine (R00669, EC 3.5.1.16). Catalysed by acetylornithine deacetylase: Patl_0983.

[Leucine biosynthesis, 2-oxoisovalerate => 2-oxoisocaproate (module M00432, complete in this genome)]
(1) 3-Methyl-2-oxobutanoic acid + Acetyl-CoA => alpha-Isopropylmalate. alpha-Isopropylmalate + CoA <=> Acetyl-CoA + 3-Methyl-2-oxobutanoic acid + H2O (R01213, EC 2.3.3.13). Catalysed by 2-isopropylmalate synthase: Patl_1479, Patl_3268.
(2) alpha-Isopropylmalate => (2R,3S)-3-Isopropylmalate. alpha-Isopropylmalate <=> 2-Isopropylmaleate + H2O (R03968, EC 4.2.1.33). Catalysed by 3-isopropylmalate/(R)-2-methylmalate dehydratase large subunit: Patl_2765, Patl_3270; 3-isopropylmalate/(R)-2-methylmalate dehydratase small subunit: Patl_2764, Patl_3271. Then: (2R,3S)-3-Isopropylmalate <=> 2-Isopropylmaleate + H2O (R04001, EC 4.2.1.33). Catalysed by 3-isopropylmalate/(R)-2-methylmalate dehydratase large subunit: Patl_2765, Patl_3270; 3-isopropylmalate/(R)-2-methylmalate dehydratase small subunit: Patl_2764, Patl_3271.
(3) (2R,3S)-3-Isopropylmalate => 4-Methyl-2-oxopentanoate. (2R,3S)-3-Isopropylmalate + NAD+ <=> (2S)-2-Isopropyl-3-oxosuccinate + NADH + H+ (R04426, EC 1.1.1.85). Catalysed by 3-isopropylmalate dehydrogenase: Patl_3269. Then: 4-Methyl-2-oxopentanoate + CO2 <=> (2S)-2-Isopropyl-3-oxosuccinate (R01652). Non-enzymatic.

[Isoleucine biosynthesis, pyruvate => 2-oxobutanoate (module M00535, partly present)]
(1) Pyruvate => (R)-2-Methylmalate. Reaction R07399. No gene is listed for this step.
(2) (R)-2-Methylmalate => 2-Methylmaleate. (R)-2-Methylmalate <=> 2-Methylmaleate + H2O (R03896, EC 4.2.1.35). Catalysed by 3-isopropylmalate/(R)-2-methylmalate dehydratase large subunit: Patl_2765, Patl_3270; 3-isopropylmalate/(R)-2-methylmalate dehydratase small subunit: Patl_2764, Patl_3271.
(3) 2-Methylmaleate => D-erythro-3-Methylmalate. 2-Methylmaleate + H2O <=> D-erythro-3-Methylmalate (R03898, EC 4.2.1.35). Catalysed by 3-isopropylmalate/(R)-2-methylmalate dehydratase large subunit: Patl_2765, Patl_3270; 3-isopropylmalate/(R)-2-methylmalate dehydratase small subunit: Patl_2764, Patl_3271.
(4) D-erythro-3-Methylmalate => 2-Oxobutanoate. 2-Oxobutanoate + CO2 + NADH + H+ <=> D-erythro-3-Methylmalate + NAD+ (R00994, EC 1.1.1.85). Catalysed by 3-isopropylmalate dehydrogenase: Patl_3269.

[Further reactions]
* L-Aspartate => 4-Phospho-L-aspartate. ATP + L-Aspartate <=> ADP + 4-Phospho-L-aspartate (R00480, EC 2.7.2.4). Catalysed by aspartate kinase: Patl_3425.
* 4-Phospho-L-aspartate => L-Aspartate 4-semialdehyde. L-Aspartate 4-semialdehyde + Orthophosphate + NADP+ <=> 4-Phospho-L-aspartate + NADPH + H+ (R02291, EC 1.2.1.11). Catalysed by aspartate-semialdehyde dehydrogenase: Patl_3363.
* 2-Oxoglutarate <=> L-Glutamate. L-Alanine + 2-Oxoglutarate <=> Pyruvate + L-Glutamate (R00258, EC 2.6.1.2). Catalysed by alanine-synthesizing transaminase: Patl_2034.
* Links 2-Oxoglutarate + L-Phenylalanine and L-Glutamate + Phenylpyruvate. L-Phenylalanine + 2-Oxoglutarate <=> Phenylpyruvate + L-Glutamate (R00694, EC 2.6.1.1). Catalysed by aspartate aminotransferase: Patl_4016.
* Links 2-Oxoglutarate + L-Tyrosine and L-Glutamate + 3-(4-Hydroxyphenyl)pyruvate. L-Tyrosine + 2-Oxoglutarate <=> 3-(4-Hydroxyphenyl)pyruvate + L-Glutamate (R00734, EC 2.6.1.1). Catalysed by aspartate aminotransferase: Patl_4016.
* 2-Oxoglutarate => Succinyl-CoA. 2-Oxoglutarate + CoA + NAD+ <=> Succinyl-CoA + CO2 + NADH + H+ (R08549, EC 1.2.1.105). Catalysed by 2-oxoglutarate dehydrogenase E1 component: Patl_1799; dihydrolipoyl dehydrogenase: Patl_3352; 2-oxoglutarate dehydrogenase E2 component (dihydrolipoamide succinyltransferase): Patl_1800.
* 2-Oxoadipate => Glutaryl-CoA. 2-Oxoadipate + CoA + NAD+ <=> Glutaryl-CoA + CO2 + NADH + H+ (R01933, EC 1.2.1.-). Catalysed by dihydrolipoyl dehydrogenase: Patl_3352; 2-oxoglutarate dehydrogenase E2 component (dihydrolipoamide succinyltransferase): Patl_1800.
* Pyruvate => Acetyl-CoA. Pyruvate + CoA + NAD+ <=> Acetyl-CoA + CO2 + NADH + H+ (R00209, EC 1.2.1.104). Catalysed by pyruvate dehydrogenase E1 component: Patl_1115, Patl_3350; dihydrolipoyl dehydrogenase: Patl_3352; pyruvate dehydrogenase E2 component (dihydrolipoyllysine-residue acetyltransferase): Patl_1114, Patl_3351.
* (S)-2-Acetolactate => (R)-Acetoin. (S)-2-Acetolactate <=> (R)-Acetoin + CO2 (R02948, EC 4.1.1.5). Catalysed by acetolactate decarboxylase: Patl_3762.
* 3-Methyl-2-oxobutanoic acid => 2-Methylpropanoyl-CoA. 3-Methyl-2-oxobutanoic acid + CoA + NAD+ <=> 2-Methylpropanoyl-CoA + CO2 + NADH + H+ (R01210, EC 1.2.1.25). Catalysed by 2-oxoisovalerate dehydrogenase E1 component subunit alpha: Patl_2036; 2-oxoisovalerate dehydrogenase E1 component subunit beta: Patl_2037; dihydrolipoyl dehydrogenase: Patl_3352; 2-oxoisovalerate dehydrogenase E2 component (dihydrolipoyl transacylase): Patl_2038.
* 2-Oxobutanoate <=> (S)-2-Aminobutanoate. (S)-2-Aminobutanoate + 2-Oxoglutarate <=> 2-Oxobutanoate + L-Glutamate (R10991, EC 2.6.1.42). Catalysed by branched-chain amino acid aminotransferase: Patl_2886.
* (S)-3-Methyl-2-oxopentanoic acid => (S)-2-Methylbutanoyl-CoA. (S)-3-Methyl-2-oxopentanoic acid + CoA + NAD+ <=> (S)-2-Methylbutanoyl-CoA + CO2 + NADH + H+ (R03171, EC 1.2.1.25). Catalysed by 2-oxoisovalerate dehydrogenase E1 component subunit alpha: Patl_2036; 2-oxoisovalerate dehydrogenase E1 component subunit beta: Patl_2037; dihydrolipoyl dehydrogenase: Patl_3352; 2-oxoisovalerate dehydrogenase E2 component (dihydrolipoyl transacylase): Patl_2038.
* Oxaloacetate <=> L-Aspartate. L-Aspartate + 2-Oxoglutarate <=> Oxaloacetate + L-Glutamate (R00355, EC 2.6.1.1). Catalysed by aspartate aminotransferase: Patl_4016.
* alpha-Isopropylmalate => (2R,3S)-3-Isopropylmalate. (2R,3S)-3-Isopropylmalate <=> alpha-Isopropylmalate (R10170, EC 4.2.1.33). Catalysed by 3-isopropylmalate/(R)-2-methylmalate dehydratase large subunit: Patl_2765, Patl_3270; 3-isopropylmalate/(R)-2-methylmalate dehydratase small subunit: Patl_2764, Patl_3271.
* (2R,3S)-3-Isopropylmalate => 4-Methyl-2-oxopentanoate. (2R,3S)-3-Isopropylmalate + NAD+ <=> 4-Methyl-2-oxopentanoate + CO2 + NADH + H+ (R10052, EC 1.1.1.85). Catalysed by 3-isopropylmalate dehydrogenase: Patl_3269.
* 4-Methyl-2-oxopentanoate <=> L-Leucine. L-Leucine + 2-Oxoglutarate <=> 4-Methyl-2-oxopentanoate + L-Glutamate (R01090, EC 2.6.1.42). Catalysed by branched-chain amino acid aminotransferase: Patl_2886.
* 4-Methyl-2-oxopentanoate => 3-Methylbutanoyl-CoA. 4-Methyl-2-oxopentanoate + CoA + NAD+ <=> 3-Methylbutanoyl-CoA + CO2 + NADH + H+ (R01651, EC 1.2.1.25). Catalysed by 2-oxoisovalerate dehydrogenase E1 component subunit alpha: Patl_2036; 2-oxoisovalerate dehydrogenase E1 component subunit beta: Patl_2037; dihydrolipoyl dehydrogenase: Patl_3352; 2-oxoisovalerate dehydrogenase E2 component (dihydrolipoyl transacylase): Patl_2038.
* L-Alanine <=> Pyruvate. L-Alanine + Glyoxylate <=> Pyruvate + Glycine (R00369, EC 2.6.1.44). Catalysed by alanine-glyoxylate transaminase / serine-glyoxylate transaminase / serine-pyruvate transaminase: Patl_2043.
* 2-(2'-Methylthio)ethylmalic acid <=> 3-(2'-Methylthio)ethylmalic acid (R08620, EC 4.2.1.170). Catalysed by 3-isopropylmalate/(R)-2-methylmalate dehydratase large subunit: Patl_2765, Patl_3270.
* Links 2-Oxo-5-methylthiopentanoic acid and Homomethionine. 2-Oxo-5-methylthiopentanoic acid + L-Amino acid <=> Homomethionine + 2-Oxo acid (R08622, EC 2.6.1.-). Catalysed by branched-chain amino acid aminotransferase: Patl_2886.
* 2-(3'-Methylthio)propylmalic acid <=> 3-(3'-Methylthio)propylmalic acid (R08624, EC 4.2.1.170). Catalysed by 3-isopropylmalate/(R)-2-methylmalate dehydratase large subunit: Patl_2765, Patl_3270.
* Links 2-Oxo-6-methylthiohexanoic acid and Dihomomethionine. 2-Oxo-6-methylthiohexanoic acid + L-Amino acid <=> Dihomomethionine + 2-Oxo acid (R08626, EC 2.6.1.-). Catalysed by branched-chain amino acid aminotransferase: Patl_2886.
* 2-(4'-Methylthio)butylmalic acid <=> 3-(4'-Methylthio)butylmalic acid (R08628, EC 4.2.1.170). Catalysed by 3-isopropylmalate/(R)-2-methylmalate dehydratase large subunit: Patl_2765, Patl_3270.
* 2-(5'-Methylthio)pentylmalic acid <=> 3-(5'-Methylthio)pentylmalic acid (R08634, EC 4.2.1.170). Catalysed by 3-isopropylmalate/(R)-2-methylmalate dehydratase large subunit: Patl_2765, Patl_3270.
* 2-(6'-Methylthio)hexylmalic acid <=> 3-(6'-Methylthio)hexylmalic acid (R08641, EC 4.2.1.170). Catalysed by 3-isopropylmalate/(R)-2-methylmalate dehydratase large subunit: Patl_2765, Patl_3270.
* 2-(7'-Methylthio)heptylmalic acid <=> 3-(7'-Methylthio)heptylmalic acid (R08645, EC 4.2.1.170). Catalysed by 3-isopropylmalate/(R)-2-methylmalate dehydratase large subunit: Patl_2765, Patl_3270.

[Modules complete in this genome]
* Valine/isoleucine biosynthesis, pyruvate => valine / 2-oxobutanoate => isoleucine (M00019)
* Ornithine biosynthesis, glutamate => ornithine (M00028)
* Citrate cycle, first carbon oxidation, oxaloacetate => 2-oxoglutarate (M00010)
* Citrate cycle, second carbon oxidation, 2-oxoglutarate => oxaloacetate (M00011)
* Leucine biosynthesis, 2-oxoisovalerate => 2-oxoisocaproate (M00432)
* Pyruvate oxidation, pyruvate => acetyl-CoA (M00307)
